Pathway: Aminobenzoate degradation - Microbacterium sp. 1.5R
KEGG pathway micr00627
Organism: Microbacterium sp. 1.5R (Prokaryotes > Bacteria > Actinomycetota > Microbacterium)
Projected from a reference pathway through KEGG orthologs, so not all of it need apply to this organism.
Class: Metabolism > Xenobiotics biodegradation and metabolism

[Reactions]
* Phenol => Catechol. Phenol + Oxygen + NADPH + H+ <=> Catechol + NADP+ + H2O (R00815, EC 1.14.13.7). Catalysed by phenol 2-monooxygenase (NADPH): BMW26_04705.
* Crotonoyl-CoA => (S)-3-Hydroxybutanoyl-CoA. (S)-3-Hydroxybutanoyl-CoA <=> Crotonoyl-CoA + H2O (R03026, EC 4.2.1.17). Catalysed by enoyl-CoA hydratase: BMW26_15320.
* Benzamide => Benzoate. Benzamide + H2O <=> Benzoate + Ammonia (R05590, EC 3.5.1.4). Catalysed by amidase: BMW26_13730.
